Glycerophospholipid metabolism in Companilactobacillus nodensis DSM 19682 = JCM 14932 = NBRC 107160
Subsystem of Lactobacillus nodensis DSM 19682 = JCM 14932 = NBRC 107160 (Tjmoutinho/Lactobacillus), a genome-scale metabolic model of Companilactobacillus nodensis DSM 19682 = JCM 14932 = NBRC 107160. It holds 8 reactions and 8 genes.
The model file names no subsystems; reactions are grouped by the subsystem or pathway that their identifiers have in BiGG, VMH, KEGG or MetaCyc, so a group may be only a fragment of its pathway.

1. sn-Glycero-3-phosphocholine glycerophosphohydrolase (rxn00758_c), EC 3.1.4.2, 3.1.4.46
   H2O + Glycerophosphocholine → H+ + Glycerol-3-phosphate + Choline  (cytosol)
   Genes: 1423775_._4_._peg_._1098 or 1423775_._4_._peg_._1451 or 1423775_._4_._peg_._574

2. sn-Glycerol-3-phosphate:(acceptor) 2-oxidoreductase (rxn00616_c), EC 1.1.5.3, 1.1.99.5
   FAD + H+ + Glycerol-3-phosphate ⇌ Glycerone-phosphate + FADH2  (cytosol)
   Genes: 1423775_._4_._peg_._342

3. Acyl-CoA:glycerone-phosphate O-acyltransferase (rxn05919_c), EC 2.3.1.42
   Glycerone-phosphate + Acyl-CoA ⇌ CoA + Acylglycerone phosphate  (cytosol)
   Genes: 1423775_._4_._peg_._1647

4. sn-Glycero-3-phosphoethanolamine glycerophosphohydrolase (rxn01073_c), EC 3.1.4.2, 3.1.4.46
   H2O + Glycerophosphoethanolamine ⇌ H+ + Glycerol-3-phosphate + Aminoethanol  (cytosol)
   Genes: 1423775_._4_._peg_._1098 or 1423775_._4_._peg_._1451 or 1423775_._4_._peg_._574

5. CTP:sn-glycerol-3-phosphate cytidylyltransferase (rxn00621_c), EC 2.7.7.39
   CTP + Glycerol-3-phosphate → PPi + CDPglycerol  (cytosol)

6. ethanolamine ammonia-lyase (acetaldehyde-forming) (rxn00539_c), EC 4.3.1.7
   Aminoethanol ⇌ NH3 + Acetaldehyde  (cytosol)
   Genes: 1423775_._4_._peg_._1558

7. ATP:choline phosphotransferase (rxn00751_c), EC 2.7.1.32
   ATP + Choline ⇌ ADP + H+ + Phosphocholine  (cytosol)
   Genes: 1423775_._4_._peg_._1963

8. CTP:ethanolamine-phosphate cytidylyltransferase (rxn01479_c), EC 2.7.7.14
   CTP + Phosphoethanolamine ⇌ PPi + CDPethanolamine  (cytosol)
   Genes: 1423775_._4_._peg_._110